Gut microbiome atlas model msp_0760: D-Glutamine and D-glutamate metabolism
Organism: Clostridium sp. 29 15 & CAG:265 (metagenomic species pangenome msp_0760)
4 reactions.
The model file names no subsystems; reactions are grouped by the subsystem or pathway that their identifiers have in BiGG, VMH, KEGG or MetaCyc, so a group may be only a fragment of its pathway.

1. L-Glutamate racemase (rxn00193), EC 5.1.1.3
   L-Glutamate ⇌ D-Glutamate  (cytosol)

2. UDP-N-acetylmuramoyl-L-alanine:D-glutamate ligase(ADP-forming) (rxn02008), EC 6.3.2.9
   ATP + D-Glutamate + UDP-N-acetylmuramoyl-L-alanine → ADP + Phosphate + H+ + UDP-N-acetylmuramoyl-L-alanyl-D-glutamate  (cytosol)

3. D-Glutamine amidohydrolase (rxn01153), EC 3.5.1.2, 3.5.1.35, 3.5.1.38
   H2O + D-Glutamine → NH3 + D-Glutamate  (cytosol)

4. UDP-N-acetylmuramate:L-alanine ligase (ADP-forming) (rxn02286), EC 6.3.2.8
   ATP + L-Alanine + UDP-MurNAc → ADP + Phosphate + H+ + UDP-N-acetylmuramoyl-L-alanine  (cytosol)